iLF82_1304 (pascalaldo/bigg_models_data): Anaplerotic Reactions
Organism: an organism or community that the file does not name
8 reactions and 10 genes.
The model file names no subsystems; reactions are grouped by the subsystem or pathway that their identifiers have in BiGG, VMH, KEGG or MetaCyc, so a group may be only a fragment of its pathway.

- Isocitrate -> Glyoxylate + Succinate in the cytosol. Isocitrate lyase (EC 4.1.3.1), encoded by LF82_0012.
- Acetyl-CoA + Glyoxylate + H2O -> CoA + H+ + L-Malate in the cytosol. malate synthase (EC 2.3.3.9), encoded by LF82_0013 or LF82_0829.
- L-Malate + NAD+ -> CO2 + NADH + Pyruvate in the cytosol. malic enzyme (NAD) (EC 1.1.1.38, 1.1.1.39), encoded by LF82_1254.
- L-Malate + NADP+ -> CO2 + NADPH + Pyruvate in the cytosol. malic enzyme (NADP) (EC 1.1.1.40), encoded by LF82_1255.
- H2O + Diphosphate -> H+ + 2 Phosphate in the cytosol. inorganic diphosphatase (EC 3.6.1.1), encoded by LF82_2210 or LF82_1695 or LF82_1710.
- H2O + Inorganic triphosphate -> H+ + Phosphate + Diphosphate in the cytosol. inorganic triphosphatase (EC 3.6.1.25), encoded by LF82_1710 or LF82_2210.
- CO2 + H2O + Phosphoenolpyruvate -> H+ + Oxaloacetate + Phosphate in the cytosol. phosphoenolpyruvate carboxylase (EC 4.1.1.31), encoded by LF82_1696.
- ATP + Oxaloacetate -> ADP + CO2 + Phosphoenolpyruvate in the cytosol. phosphoenolpyruvate carboxykinase (EC 4.1.1.49), encoded by LF82_1601.

Genes: LF82_0012, LF82_0013, LF82_0829, LF82_1254, LF82_1255, LF82_2210, LF82_1695, LF82_1710, LF82_1696, LF82_1601